Pathway: Porphyrin metabolism - Bacillus thuringiensis MC28
KEGG pathway btm00860
Organism: Bacillus thuringiensis MC28 (Prokaryotes > Bacteria > Bacilli > Bacillus)
Derived from the reference map by orthology, which does not show that the pathway is active here.
Class: Metabolism > Metabolism of cofactors and vitamins

Heme biosynthesis, bacteria, glutamyl-tRNA => coproporphyrin III => heme (module M00926, complete in this genome):
(1) L-Glutamyl-tRNA(Glu) => (S)-4-Amino-5-oxopentanoate. L-Glutamyl-tRNA(Glu) + NADPH + H+ <=> (S)-4-Amino-5-oxopentanoate + tRNA(Glu) + NADP+ (R04109, EC 1.2.1.70). Catalysed by glutamyl-tRNA reductase: hemA (MC28_3758).
(2) (S)-4-Amino-5-oxopentanoate => 5-Aminolevulinate. 5-Aminolevulinate <=> (S)-4-Amino-5-oxopentanoate (R02272, EC 5.4.3.8). Catalysed by glutamate-1-semialdehyde 2,1-aminomutase: hemL2 (MC28_3753), hemL1 (MC28_5255).
(3) 5-Aminolevulinate => Porphobilinogen. 2 5-Aminolevulinate <=> Porphobilinogen + 2 H2O (R00036, EC 4.2.1.24). Catalysed by porphobilinogen synthase: MC28_3754.
(4) Porphobilinogen => Hydroxymethylbilane. 4 Porphobilinogen + H2O <=> Hydroxymethylbilane + 4 Ammonia (R00084, EC 2.5.1.61). Catalysed by hydroxymethylbilane synthase: hemC (MC28_3756).
(5) Hydroxymethylbilane => Uroporphyrinogen III. Hydroxymethylbilane <=> Uroporphyrinogen III + H2O (R03165, EC 4.2.1.75). Catalysed by uroporphyrinogen-III synthase: MC28_3755; uroporphyrinogen III methyltransferase / synthase: MC28_1354.
(6) Uroporphyrinogen III => Coproporphyrinogen III. Uroporphyrinogen III <=> Coproporphyrinogen III + 4 CO2 (R03197, EC 4.1.1.37). Catalysed by uroporphyrinogen decarboxylase: hemE (MC28_0302).
(7) Coproporphyrinogen III => Coproporphyrin III. Coproporphyrinogen III + 3 Oxygen <=> Coproporphyrin III + 3 Hydrogen peroxide (R04178, EC 1.3.3.15). Catalysed by protoporphyrinogen/coproporphyrinogen III oxidase: MC28_0304, MC28_1635.
(8) Coproporphyrin III => Fe-coproporphyrin III. Fe-coproporphyrin III + 2 H+ <=> Coproporphyrin III + Fe2+ (R11329, EC 4.99.1.9). Catalysed by protoporphyrin/coproporphyrin ferrochelatase: hemH2 (MC28_0373), hemH1 (MC28_0303).
(9) Fe-coproporphyrin III => Heme. Fe-coproporphyrin III + 2 Hydrogen peroxide <=> Heme + 2 CO2 + 4 H2O (R11522, EC 1.3.98.5). Catalysed by hydrogen peroxide-dependent heme synthase: MC28_4621.

Siroheme biosynthesis, glutamyl-tRNA => siroheme (module M00846, complete in this genome):
(1) L-Glutamyl-tRNA(Glu) => (S)-4-Amino-5-oxopentanoate. Reaction R04109 (hemA), as in step 1 of module M00926.
(2) (S)-4-Amino-5-oxopentanoate => 5-Aminolevulinate. Reaction R02272 (hemL2, hemL1), as in step 2 of module M00926.
(3) 5-Aminolevulinate => Porphobilinogen. Reaction R00036 (MC28_3754), as in step 3 of module M00926.
(4) Porphobilinogen => Hydroxymethylbilane. Reaction R00084 (hemC), as in step 4 of module M00926.
(5) Hydroxymethylbilane => Uroporphyrinogen III. Reaction R03165 (MC28_3755, MC28_1354), as in step 5 of module M00926.
(6) Uroporphyrinogen III => Precorrin 2. 2 S-Adenosyl-L-methionine + Uroporphyrinogen III <=> 2 S-Adenosyl-L-homocysteine + Precorrin 2 (R03194, EC 2.1.1.107). Catalysed by uroporphyrin-III C-methyltransferase: MC28_0663; uroporphyrinogen III methyltransferase / synthase: MC28_1354.
(7) Precorrin 2 => Sirohydrochlorin. Precorrin 2 + NAD+ <=> Sirohydrochlorin + NADH + H+ (R03947, EC 1.3.1.76). Catalysed by precorrin-2 dehydrogenase: MC28_0665, MC28_1352.
(8) Sirohydrochlorin => Siroheme. Siroheme + 2 H+ <=> Fe2+ + Sirohydrochlorin (R02864, EC 4.99.1.4). Catalysed by sirohydrochlorin ferrochelatase: MC28_0664.

Heme biosynthesis, plants and bacteria, glutamate => heme (module M00121, partly present):
(1) L-Glutamate => L-Glutamyl-tRNA(Glu). Reaction R05578. No gene is listed for this step.
(2) L-Glutamyl-tRNA(Glu) => (S)-4-Amino-5-oxopentanoate. Reaction R04109 (hemA), as in step 1 of module M00926.
(3) (S)-4-Amino-5-oxopentanoate => 5-Aminolevulinate. Reaction R02272 (hemL2, hemL1), as in step 2 of module M00926.
(4) 5-Aminolevulinate => Porphobilinogen. Reaction R00036 (MC28_3754), as in step 3 of module M00926.
(5) Porphobilinogen => Hydroxymethylbilane. Reaction R00084 (hemC), as in step 4 of module M00926.
(6) Hydroxymethylbilane => Uroporphyrinogen III. Reaction R03165 (MC28_3755, MC28_1354), as in step 5 of module M00926.
(7) Uroporphyrinogen III => Coproporphyrinogen III. Reaction R03197 (hemE), as in step 6 of module M00926.
(8) Coproporphyrinogen III => Protoporphyrinogen IX. Coproporphyrinogen III + 2 S-Adenosyl-L-methionine <=> Protoporphyrinogen IX + 2 CO2 + 2 L-Methionine + 2 5'-Deoxyadenosine (R06895, EC 1.3.98.3). Catalysed by oxygen-independent coproporphyrinogen III oxidase: MC28_0145, MC28_3608.
(9) Protoporphyrinogen IX => Protoporphyrin. Protoporphyrinogen IX + 3 Oxygen <=> Protoporphyrin + 3 Hydrogen peroxide (R03222, EC 1.3.3.4). Catalysed by protoporphyrinogen/coproporphyrinogen III oxidase: MC28_0304, MC28_1635.
(10) Protoporphyrin => Heme. Protoporphyrin + Fe2+ <=> Heme + 2 H+ (R00310, EC 4.98.1.1). Catalysed by protoporphyrin/coproporphyrin ferrochelatase: hemH2, hemH1.

Further reactions:
Cob(II)yrinate a,c diamide => Adenosyl cobyrinate a,c diamide. 2 ATP + 2 Cob(II)yrinate a,c diamide + [Reduced NADPH---hemoprotein reductase] <=> 2 Triphosphate + 2 Adenosyl cobyrinate a,c diamide + [Oxidized NADPH---hemoprotein reductase] (R12184, EC 2.5.1.17). Catalysed by cob(I)alamin adenosyltransferase: MC28_0713.
Glycine => 5-Aminolevulinate. Succinyl-CoA + Glycine <=> 5-Aminolevulinate + CoA + CO2 (R00830, EC 2.3.1.37). Catalysed by 5-aminolevulinate synthase: MC28_G079.
Fe-coproporphyrin III => Heme. Fe-coproporphyrin III + 2 S-Adenosyl-L-methionine <=> Heme + 2 CO2 + 2 5'-Deoxyadenosine + 2 L-Methionine (R12002, EC 1.3.98.6). Catalysed by AdoMet-dependent heme synthase: MC28_1049, MC28_F048.
Cob(I)yrinate a,c diamide => Adenosyl cobyrinate a,c diamide. Cob(I)yrinate a,c diamide + ATP <=> Adenosyl cobyrinate a,c diamide + Triphosphate (R05220, EC 2.5.1.17). Catalysed by cob(I)alamin adenosyltransferase: MC28_0713.
Uroporphyrinogen I => Coproporphyrinogen I. Uroporphyrinogen I <=> Coproporphyrinogen I + 4 CO2 (R04972, EC 4.1.1.37). Catalysed by uroporphyrinogen decarboxylase: hemE.
Fe2+ => Fe3+. Oxygen + 4 Fe2+ + 4 H+ <=> 4 Fe3+ + 2 H2O (R00078, EC 1.16.3.1). Catalysed by bacterioferritin: MC28_0238.
Heme => Heme O. Heme + H2O + trans,trans-Farnesyl diphosphate <=> Heme O + Diphosphate (R07411, EC 2.5.1.141). Catalysed by heme o synthase: ctaB (MC28_3230).
Heme O => Heme A. Heme O + H2O + 2 Acceptor <=> Heme A + 2 Reduced acceptor (R07412, EC 1.17.99.9). Catalysed by heme a synthase: ctaA (MC28_3231).
Heme => 5-Oxo-delta-bilirubin + Fe2+. Heme + 5 Reduced acceptor + 4 Oxygen <=> 5-Oxo-delta-bilirubin + Fe2+ + Formaldehyde + 5 Acceptor + 4 H2O (R10468, EC 1.14.99.48). Catalysed by heme oxygenase (staphylobilin-producing): isdG (MC28_3822), MC28_2172.
Cob(I)alamin => Cobamide coenzyme. ATP + Cob(I)alamin <=> Triphosphate + Cobamide coenzyme (R01492, EC 2.5.1.17). Catalysed by cob(I)alamin adenosyltransferase: MC28_0713.
L-Threonine => L-Threonine O-3-phosphate. L-Threonine + ATP <=> L-Threonine O-3-phosphate + ADP (R06531, EC 2.7.1.177). Catalysed by L-threonine kinase: MC28_E122.
Cobinamide => Adenosyl cobinamide. ATP + Cobinamide <=> Triphosphate + Adenosyl cobinamide (R07268, EC 2.5.1.17). Catalysed by cob(I)alamin adenosyltransferase: MC28_0713.

Modules complete in this genome:
Siroheme biosynthesis, glutamyl-tRNA => siroheme (M00846)
Heme biosynthesis, bacteria, glutamyl-tRNA => coproporphyrin III => heme (M00926)
